Glycolysis and Gluconeogenesis in Shewanella woodyi ATCC 51908
Subsystem of Shewanella_woodyi_ATCC_51908_SEED_model (yw595/SEED), a genome-scale metabolic model of Shewanella woodyi ATCC 51908. It holds 6 reactions and 7 genes.

1. 2-Phospho-D-glycerate hydro-lyase (rxn00459), EC 4.2.1.11
   2-Phospho-D-glycerate <=> H2O + Phosphoenolpyruvate  (cytosol)
   Genes: peg.3442

2. D-Fructose-1,6-bisphosphate 1-phosphohydrolase (rxn00549), EC 3.1.3.11
   H2O + D-fructose-1,6-bisphosphate => Phosphate + H+ + D-fructose-6-phosphate  (cytosol)
   Genes: peg.3872

3. 2-Phospho-D-glycerate 2,3-phosphomutase (rxn01106), EC 5.4.2.4
   2-Phospho-D-glycerate <=> 3-Phosphoglycerate  (cytosol)
   Genes: peg.5005

4. ATP:3-phospho-D-glycerate 1-phosphotransferase (rxn01100), EC 2.7.2.3
   ATP + H+ + 3-Phosphoglycerate <=> ADP + 1,3-Bisphospho-D-glycerate  (cytosol)
   Genes: peg.907

5. D-Glyceraldehyde-3-phosphate:NAD+ oxidoreductase(phosphorylating) (rxn00781), EC 1.2.1.13
   NADH + 1,3-Bisphospho-D-glycerate => NAD + Phosphate + Glyceraldehyde3-phosphate  (cytosol)
   Genes: (peg.2468) or (peg.4492)

6. D-Glyceraldehyde-3-phosphate:NADP+ oxidoreductase(phosphorylating) (rxn00782), EC 1.2.1.12
   NADPH + 1,3-Bisphospho-D-glycerate => NADP + Phosphate + Glyceraldehyde3-phosphate  (cytosol)
   Genes: peg.2470

Genes: peg.2468, peg.4492, peg.3442, peg.3872, peg.5005, peg.2470, peg.907